Cardiolipin Biosynthesis CL(22:5(4Z,7Z,10Z,13Z,16Z)/18:1(9Z)/20:4(5Z,8Z,11Z,14Z)/22:6(4Z,7Z,10Z,13Z,16Z,19Z)) (SMP0700786)

Organism: Rattus norvegicus
Category: Metabolite Pathway / Metabolic

Description:
Cardiolipin (CL) is an important component of the inner mitochondrial membrane where it constitutes about 20% of the total lipid composition. It is essential for the optimal function of numerous enzymes that are involved in mitochondrial energy metabolism (Wikipedia). Cardiolipin biosynthesis occurs mainly in the mitochondria, but there also exists an alternative synthesis route for CDP-diacylglycerol that takes place in the endoplasmic reticulum. This second route may supplement this pathway. All membrane-localized enzymes are coloured dark green in the image. First, dihydroxyacetone phosphate (or glycerone phosphate) from glycolysis is used by the cytosolic enzyme glycerol-3-phosphate dehydrogenase [NAD(+)] to synthesize sn-glycerol 3-phosphate. Second, the mitochondrial outer membrane enzyme glycerol-3-phosphate acyltransferase esterifies an acyl-group to the sn-1 position of sn-glycerol 3-phosphate to form 1-acyl-sn-glycerol 3-phosphate (lysophosphatidic acid or LPA). Third, the enzyme 1-acyl-sn-glycerol-3-phosphate acyltransferase converts LPA into phosphatidic acid (PA or 1,2-diacyl-sn-glycerol 3-phosphate) by esterifying an acyl-group to the sn-2 position of the glycerol backbone. PA is then transferred to the inner mitochondrial membrane to continue cardiolipin synthesis. Fourth, magnesium-dependent phosphatidate cytidylyltransferase catalyzes the conversion of PA into CDP-diacylglycerol. Fifth, CDP-diacylglycerol--glycerol-3-phosphate 3-phosphatidyltransferase synthesizes phosphatidylglycerophosphate (PGP). Sixth, phosphatidylglycerophosphatase and protein-tyrosine phosphatase dephosphorylates PGP to form phosphatidylglycerol (PG). Last, cardiolipin synthase catalyzes the synthesis of cardiolipin by transferring a phosphatidyl group from a second CDP-diacylglycerol to PG. It requires a divalent metal cation cofactor.

References:
PMID 15057822, PMID 22673903, PMID 15489334, PMID 15632090